One subsystem of AGORA2 Escherichia coli O157 H7 str TW14359, a genome-scale metabolic model of Escherichia coli O157 H7 str TW14359, version 2.01: 184 reactions and 5 genes (part 1 of 2).

- 1-hydroxy S-ibuprofen-glucuronide + Water => 1-hydroxy S-ibuprofen + D-glucuronate + proton in the cytosol. 1-hydroxy S-ibuprofen beta-glucuronidase, encoded by 544404.4.2231_56.peg or 544404.4.2232_56.peg.
- 1-OH-midazolam-glucuronide + Water => 1-OH-midazolam + D-glucuronate in the cytosol. 1-OH-midazolam-glucuronide beta-glucuronidase, encoded by 544404.4.2231_56.peg or 544404.4.2232_56.peg.
- 2-hydroxy-atorvastatin-acyl-glucuronide + Water => 2-hydroxy-atorvastatin-acid / ortho-hydroxy-atorvastatin acid + D-glucuronate + proton in the cytosol. 2-hydroxy-atorvastatin-acyl-glucuronide beta-glucuronidase, encoded by 544404.4.2231_56.peg or 544404.4.2232_56.peg.
- 2-hydroxy-atorvastatin-lactone-glucuronide + Water => 2-hydroxy-atorvastatin-lactone / ortho-hydroxy-atorvastatin lactone + D-glucuronate in the cytosol. 2-hydroxy-atorvastatin-lactone-glucuronide beta-glucuronidase, encoded by 544404.4.2231_56.peg or 544404.4.2232_56.peg.
- 2-hydroxy S-ibuprofen-glucuronide + Water => 2-hydroxy-S-ibuprofen + D-glucuronate + proton in the cytosol. 2-hydroxy-S-ibuprofen beta-glucuronidase, encoded by 544404.4.2231_56.peg or 544404.4.2232_56.peg.
- 2-Hydroxy Carbamazepine Glucuronide + Water => 2-Hydroxycarbamazepine + D-glucuronate in the cytosol. 2-Hydroxy Carbamazepine Glucuronide beta-glucuronidase, encoded by 544404.4.2231_56.peg or 544404.4.2232_56.peg.
- 2-Hydroxymetronidazole Glucuronide + Water => 2-Hydroxymetronidazole + D-glucuronate in the cytosol. 2-Hydroxymetronidazole Glucuronide beta-glucuronidase, encoded by 544404.4.2231_56.peg or 544404.4.2232_56.peg.
- 3-hydroxy S-ibuprofen-glucuronide + Water => 3-hydroxy S-ibuprofen + D-glucuronate + proton in the cytosol. 3-hydroxy S-ibuprofen beta-glucuronidase, encoded by 544404.4.2231_56.peg or 544404.4.2232_56.peg.
- 3-Hydroxy Carbamazepine Glucuronide + Water => 3-Hydroxycarbamazepine + D-glucuronate in the cytosol. 3-Hydroxy Carbamazepine Glucuronide beta-glucuronidase, encoded by 544404.4.2231_56.peg or 544404.4.2232_56.peg.
- 3-Hydroxydesloratadine Glucuronide + Water => 3-Hydroxydesloratadine + D-glucuronate in the cytosol. 3-Hydroxydesloratadine Glucuronide beta-glucuronidase, encoded by 544404.4.2231_56.peg or 544404.4.2232_56.peg.
- 3-Hydroxy N-Desethylamiodarone Glucuronide (3-Hydroxy_MDEA_Glc) (M15) + Water => 3-Hydroxy N-Desethylamiodarone (3-Hydroxy_MDEA) (M8) + D-glucuronate in the cytosol. 3-Hydroxy N-Desethylamiodarone Glucuronide (3-Hydroxy_MDEA_Glc) (M15) beta-glucuronidase, encoded by 544404.4.2231_56.peg or 544404.4.2232_56.peg.
- 3-Hydroxymorphinan O-Glucuronide + Water => 3-Hydroxymorphinan + D-glucuronate in the cytosol. 3-Hydroxymorphinan O-Glucuronide beta-glucuronidase, encoded by 544404.4.2231_56.peg or 544404.4.2232_56.peg.
- 4-Dehydroxytempol 1-O-Glucuronide + Water => 4-Dehydroxytempol + D-glucuronate + proton in the cytosol. 4-Dehydroxytempol 1-O-Glucuronide beta-glucuronidase, encoded by 544404.4.2231_56.peg or 544404.4.2232_56.peg.
- 4-OH-midazolam-glucuronide + Water => 4-OH-midazolam + D-glucuronate in the cytosol. 4-OH-midazolam-glucuronide beta-glucuronidase, encoded by 544404.4.2231_56.peg or 544404.4.2232_56.peg.
- 4-Hydroxydiclofenac Glucuronide + Water => 4-Hydroxydiclofenac + D-glucuronate + proton in the cytosol. 4-Hydroxydiclofenac Glucuronide beta-glucuronidase, encoded by 544404.4.2231_56.peg or 544404.4.2232_56.peg.
- 4-Hydroxybenzyl Ketoprofen Glucuronide + Water => 4-Hydroxybenzyl Ketoprofen + D-glucuronate + proton in the cytosol. 4-Hydroxybenzyl Ketoprofen Glucuronide beta-glucuronidase, encoded by 544404.4.2231_56.peg or 544404.4.2232_56.peg.
- 4-Hydroxy Levamisole Glucuronide + Water => 4-Hydroxy Levamisole (M1) + D-glucuronate in the cytosol. 4-Hydroxy Levamisole Glucuronide beta-glucuronidase, encoded by 544404.4.2231_56.peg or 544404.4.2232_56.peg.
- 4-Hydroxymethamphetamine Glucuronide + Water => 4-Hydroxymethamphetamine + D-glucuronate + proton in the cytosol. 4-Hydroxymethamphetamine Glucuronide beta-glucuronidase, encoded by 544404.4.2231_56.peg or 544404.4.2232_56.peg.
- 4-Hydroxypropranolol Glucuronide + Water => 4-Hydroxypropanolol + D-glucuronate in the cytosol. 4-Hydroxypropranolol Glucuronide beta-glucuronidase, encoded by 544404.4.2231_56.peg or 544404.4.2232_56.peg.
- 4-Hydroxy Triazolam Glucuronide + Water => 4-Hydroxytriazolam + D-glucuronate in the cytosol. 4-Hydroxy Triazolam Glucuronide beta-glucuronidase, encoded by 544404.4.2231_56.peg or 544404.4.2232_56.peg.
- 4-Hydroxyvoriconazole Glucuronide + Water => 4-Hydroxyvoriconazole + D-glucuronate + proton in the cytosol. 4-Hydroxyvoriconazole Glucuronide beta-glucuronidase, encoded by 544404.4.2231_56.peg or 544404.4.2232_56.peg.
- 5-hydroxy-fluvastatin-glucuronide + Water => 5-hydroxy-fluvastatin + D-glucuronate in the cytosol. 5-hydroxy-fluvastatin-glucuronide beta-glucuronidase, encoded by 544404.4.2231_56.peg or 544404.4.2232_56.peg.
- 5-Hydroxy-Sulfapyridine-O-Glucuronide + Water => 5-Hydroxy-Sulfapyridine + D-glucuronate + proton in the cytosol. 5-Hydroxy-Sulfapyridine-O-Glucuronide beta-glucuronidase, encoded by 544404.4.2231_56.peg or 544404.4.2232_56.peg.
- 6-beta-OH-gliclazide-glucuronide + Water => 6-beta-OH-gliclazide + D-glucuronate in the cytosol. 6-beta-OH-gliclazide-glucuronide beta-glucuronidase, encoded by 544404.4.2231_56.peg or 544404.4.2232_56.peg.
- 6-hydroxy-fluvastatin-glucuronide + Water => 6-hydroxy-fluvastatin + D-glucuronate in the cytosol. 6-hydroxy-fluvastatin-glucuronide beta-glucuronidase, encoded by 544404.4.2231_56.peg or 544404.4.2232_56.peg.
- 7-beta-OH-gliclazide-glucuronide + Water => 7-beta-OH-gliclazide + D-glucuronate in the cytosol. 7-beta-OH-gliclazide beta-glucuronidase, encoded by 544404.4.2231_56.peg or 544404.4.2232_56.peg.
- 7-hydroxy-Efavirenz Glucuronide + Water => 7-hydroxy-Efavirenz + D-glucuronate + proton in the cytosol. 7-hydroxy-Efavirenz Glucuronide beta-glucuronidase, encoded by 544404.4.2231_56.peg or 544404.4.2232_56.peg.
- 8,14-Dihydroxyefavirenz Glucuronide + Water => 8,14-Dihydroxyefavirenz + D-glucuronate + proton in the cytosol. 8 14-Dihydroxyefavirenz Glucuronide beta-glucuronidase, encoded by 544404.4.2231_56.peg or 544404.4.2232_56.peg.
- 8-hydroxy-Efavirenz Glucuronide + Water => 8-hydroxy-Efavirenz + D-glucuronate + proton in the cytosol. 8-hydroxy-Efavirenz Glucuronide beta-glucuronidase, encoded by 544404.4.2231_56.peg or 544404.4.2232_56.peg.
- 5-Aminosalicylic Acid (Mesalamine) + Acetyl-CoA => N-Acetyl-5-Aminosalicylic Acid + Coenzyme A in the cytosol. 5-aminosalicylic acid acetylation, encoded by 544404.4.1979_48.peg or 544404.4.1980_48.peg.
- Acetaminophen glucuronide + Water => acetaminophen/ paracetamol + D-glucuronate in the cytosol. Acetaminophen glucuronide beta-glucuronidase, encoded by 544404.4.2231_56.peg or 544404.4.2232_56.peg.
- Acetaminophen Glucuronide + Water => acetaminophen/ paracetamol + D-glucuronate in the cytosol. Acetaminophen Glucuronide beta-glucuronidase, encoded by 544404.4.2231_56.peg or 544404.4.2232_56.peg.
- Acetyl 4-Aminobenzoylglycine Glucuronide + Water => Acetyl 4-Aminobenzoylglycine + D-glucuronate in the cytosol. Acetyl 4-Aminobenzoylglycine Glucuronide beta-glucuronidase, encoded by 544404.4.2231_56.peg or 544404.4.2232_56.peg.
- O2 [periplasm] + R788 (Fostamatinib) [periplasm] => Carbon dioxide [periplasm] + proton [cytosol] + hydrogenphosphate [cytosol] + R406 [periplasm]. Glycerone Phosphate Phosphohydrolase (Fostamatinib), periplasmatic, no gene assigned.
- 4-Hydroxyalprazolam Glucuronide + Water => 4-Hydroxyalprazolam + D-glucuronate in the cytosol. 4-Hydroxyalprazolam Glucuronide beta-glucuronidase, encoded by 544404.4.2231_56.peg or 544404.4.2232_56.peg.
- Alpha-Hydroxyalprazolam Glucuronide + Water => Alpha-Hydroxyalprazolam + D-glucuronate in the cytosol. Alpha-Hydroxyalprazolam Glucuronide beta-glucuronidase, encoded by 544404.4.2231_56.peg or 544404.4.2232_56.peg.
- Desmethylalfentanil Glucuronide (AM14 Glucuronide) + Water => Desmethylalfentanil (AM14) + D-glucuronate + proton in the cytosol. Desmethylalfentanil Glucuronide (AM14 Glucuronide) beta-glucuronidase, encoded by 544404.4.2231_56.peg or 544404.4.2232_56.peg.
- AM1c-glucuronide (cyclosporine) + Water => AM1c (cyclosporine) + D-glucuronate in the cytosol. AM1c-glucuronide (cyclosporine) beta-glucuronidase, encoded by 544404.4.2231_56.peg or 544404.4.2232_56.peg.
- N-(4-Hydroxyphenyl)Propanamide Glucuronide (AM5 Glucuronide) + Water => N-(4-Hydroxyphenyl)Propanamide (AM5) + D-glucuronate + proton in the cytosol. N-(4-Hydroxyphenyl)Propanamide Glucuronide (AM5 Glucuronide) beta-glucuronidase, encoded by 544404.4.2231_56.peg or 544404.4.2232_56.peg.
- Desmethylnoralfentanil Glucuronide (AM6 Glucuronide) + Water => Desmethylnoralfentanil (AM6) + D-glucuronate + proton in the cytosol. Desmethylnoralfentanil Glucuronide (AM6 Glucuronide) beta-glucuronidase, encoded by 544404.4.2231_56.peg or 544404.4.2232_56.peg.
- Carboxylamiodarone Glucuronide (M19) + Water => Carboxylamiodarone (M12) + D-glucuronate + proton in the cytosol. Carboxylamiodarone Glucuronide (M19) beta-glucuronidase, encoded by 544404.4.2231_56.peg or 544404.4.2232_56.peg.
- Amiodarone Glucuronide (M16) + Water => Amiodarone + D-glucuronate + proton in the cytosol. Amiodarone Glucuronide (M16) beta-glucuronidase, encoded by 544404.4.2231_56.peg or 544404.4.2232_56.peg.
- Amantadine M6 Glucuronide + Water => Oxidation Product Of M3 M6 + D-glucuronate in the cytosol. Amantadine M6 Glucuronide beta-glucuronidase, encoded by 544404.4.2231_56.peg or 544404.4.2232_56.peg.
- 4-Aminobenzoylglycine Glucuronide + Water => 4-Aminobenzoylglycine + D-glucuronate in the cytosol. 4-Aminobenzoylglycine Glucuronide beta-glucuronidase, encoded by 544404.4.2231_56.peg or 544404.4.2232_56.peg.
- atorvastatin-acyl-glucuronide / G2 => atorvastatin-lactone + D-glucuronate in the cytosol. atorvastatin-acyl-glucuronide / G2 beta-glucuronidase, encoded by 544404.4.2231_56.peg or 544404.4.2232_56.peg.
- atorvastatin-ether-glucuronide -G1 + 2 Water => atorvastatin-acid + 2 D-glucuronate in the cytosol. atorvastatin-ether-glucuronide -G1 beta-glucuronidase, encoded by 544404.4.2231_56.peg or 544404.4.2232_56.peg.
- atorvastatin-lactone-ether-glucuronide / G3 + Water => atorvastatin-lactone + D-glucuronate in the cytosol. atorvastatin-lactone-ether-glucuronide / G3 beta-glucuronidase, encoded by 544404.4.2231_56.peg or 544404.4.2232_56.peg.
- Bis-(P-Hydroxy-Phenyl)-Pyridyl-2-Methane Glucuronide + Water => (Bis-(P-Hydroxyphenyl)-Pyridyl-2-Methane + D-glucuronate + proton in the cytosol. Bis-(P-Hydroxy-Phenyl)-Pyridyl-2-Methane Glucuronide beta-glucuronidase, encoded by 544404.4.2231_56.peg or 544404.4.2232_56.peg.
- BILR M10 + Water => BILR 355 + D-glucuronate + proton in the cytosol. BILR M10 beta-glucuronidase, encoded by 544404.4.2231_56.peg or 544404.4.2232_56.peg.
- BILR M12 + Water => BILR M7 + D-glucuronate + proton in the cytosol. BILR M12 beta-glucuronidase, encoded by 544404.4.2231_56.peg or 544404.4.2232_56.peg.
- BILR M15 + Water => BILR M14 + D-glucuronate + proton in the cytosol. BILR M15 beta-glucuronidase, encoded by 544404.4.2231_56.peg or 544404.4.2232_56.peg.
- BILR M16 + Water => BILR 355 + D-glucuronate + proton in the cytosol. BILR M16 beta-glucuronidase, encoded by 544404.4.2231_56.peg or 544404.4.2232_56.peg.
- Bosentan Glucuronide + Water => Bosentan + D-glucuronate + proton in the cytosol. Bosentan Glucuronide beta-glucuronidase, encoded by 544404.4.2231_56.peg or 544404.4.2232_56.peg.
- Benzoic Acid Glucuronide + Water => benzoate + D-glucuronate + proton in the cytosol. Benzoic Acid Glucuronide beta-glucuronidase, encoded by 544404.4.2231_56.peg or 544404.4.2232_56.peg.
- Chloramphenicol [periplasm] + proton [cytosol] + Nicotinamide adenine dinucleotide phosphate - reduced [cytosol] <=> Water [cytosol] + Nicotinamide adenine dinucleotide phosphate [cytosol] + Nitrosochloramphenicol [periplasm]. Chloramphenicol Microbiota nitroreduction, periplasmatic, no gene assigned.
- S-carboxy ibuprofen glucuronide + Water => S-carboxy ibuprofen + D-glucuronate + proton in the cytosol. S-carboxy ibuprofen beta-glucuronidase, encoded by 544404.4.2231_56.peg or 544404.4.2232_56.peg.
- Carbamazepine Glucuronide + Water => Carbamazepine + D-glucuronate in the cytosol. Carbamazepine Glucuronide beta-glucuronidase, encoded by 544404.4.2231_56.peg or 544404.4.2232_56.peg.
- 4 proton [cytosol] + 0.5 O2 [cytosol] + Ubiquinol-8 [cytosol] => Water [cytosol] + 4 proton [periplasm] + Ubiquinone-8 [cytosol]. Cytochrome Cbb3 oxidase (Ubiquinol), periplasmatic, no gene assigned.
- CD6168 Glucuronide + Water => CD6168 + D-glucuronate + 2 proton in the cytosol. CD6168 Glucuronide beta-glucuronidase, encoded by 544404.4.2231_56.peg or 544404.4.2232_56.peg.
- Chloramphenicol 3-Glucuronide + Water => Chloramphenicol + D-glucuronate in the cytosol. Chloramphenicol 3-Glucuronide beta-glucuronidase, encoded by 544404.4.2231_56.peg or 544404.4.2232_56.peg.
- Carboxycelecoxib Glucuronide + Water => Carboxycelecoxib + D-glucuronate + proton in the cytosol. Carboxycelecoxib Glucuronide beta-glucuronidase, encoded by 544404.4.2231_56.peg or 544404.4.2232_56.peg.
- Celecoxib Glucuronide + Water => Celecoxib + D-glucuronate in the cytosol. Celecoxib Glucuronide beta-glucuronidase, encoded by 544404.4.2231_56.peg or 544404.4.2232_56.peg.
- Clopidogrel Acyl-Beta-D-Glucuronide + Water => Clopidogrel Carboxylic Acid + D-glucuronate in the cytosol. Clopidogrel Acyl-Beta-D-Glucuronide beta-glucuronidase, encoded by 544404.4.2231_56.peg or 544404.4.2232_56.peg.
- cerivastatin-M1-glucuronide + Water => cerivastatin-M1 + D-glucuronate in the cytosol. cerivastatin-M1-glucuronide beta-glucuronidase, encoded by 544404.4.2231_56.peg or 544404.4.2232_56.peg.
- cerivastatin-M23-glucuronide + Water => cerivastatin-M23 + D-glucuronate in the cytosol. cerivastatin-M23-glucuronide beta-glucuronidase, encoded by 544404.4.2231_56.peg or 544404.4.2232_56.peg.
- Clonazepam [periplasm] + 3 proton [cytosol] + 3 Nicotinamide adenine dinucleotide phosphate - reduced [cytosol] <=> 7-Aminoclonazepam [periplasm] + 2 Water [cytosol] + 3 Nicotinamide adenine dinucleotide phosphate [cytosol]. Clonazepam Microbiota nitroreduction, periplasmatic, no gene assigned.
- Deaminated Amiodarone Glucuronide (M14) + Water => Deaminated Amiodarone (M5) + D-glucuronate in the cytosol. Deaminated Amiodarone Glucuronide (M14) beta-glucuronidase, encoded by 544404.4.2231_56.peg or 544404.4.2232_56.peg.
- Diclofenac Acyl Glucuronide + Water => Diclofenac + D-glucuronate + proton in the cytosol. Diclofenac Acyl Glucuronide beta-glucuronidase, encoded by 544404.4.2231_56.peg or 544404.4.2232_56.peg.
- Di-N-Desethylamiodarone Glucuronide Conjugate (DDEA_Glc) + Water => Di-N-Desethylamiodarone (DDEA) + D-glucuronate in the cytosol. Di-N-Desethylamiodarone Glucuronide Conjugate (DDEA_Glc) beta-glucuronidase, encoded by 544404.4.2231_56.peg or 544404.4.2232_56.peg.
- Desmethylastemozole Glucuronide + Water => Desmethylastemizole + D-glucuronate in the cytosol. Desmethylastemozole Glucuronide beta-glucuronidase, encoded by 544404.4.2231_56.peg or 544404.4.2232_56.peg.
- Digoxin 16-Glucuronide + Water => Digoxin + D-glucuronate + proton in the cytosol. Digoxin 16-Glucuronide beta-glucuronidase, encoded by 544404.4.2231_56.peg or 544404.4.2232_56.peg.
- Deleobuvir Glucuronide + Water => Deleobuvir + D-glucuronate + 2 proton in the cytosol. Deleobuvir Glucuronide beta-glucuronidase, encoded by 544404.4.2231_56.peg or 544404.4.2232_56.peg.
- Donepezil Metabolite M11 + Water => 6-O-Desmethyldonepezil + D-glucuronate in the cytosol. Donepezil Metabolite M11 beta-glucuronidase, encoded by 544404.4.2231_56.peg or 544404.4.2232_56.peg.
- Donepezil Metabolite M12 + Water => 5-O-Desmethyl Donepezil + D-glucuronate in the cytosol. Donepezil Metabolite M12 beta-glucuronidase, encoded by 544404.4.2231_56.peg or 544404.4.2232_56.peg.
- Donepezil Metabolite M13 + Water => Donepezil Metabolite M9 + D-glucuronate in the cytosol. Donepezil Metabolite M13 beta-glucuronidase, encoded by 544404.4.2231_56.peg or 544404.4.2232_56.peg.
- Donepezil Metabolite M14 + Water => Donepezil Metabolite M9 + D-glucuronate in the cytosol. Donepezil Metabolite M14 beta-glucuronidase, encoded by 544404.4.2231_56.peg or 544404.4.2232_56.peg.
- Etravarine Dihydroxylated Glucuronide + Water => Etravarine Dihydroxylated (M4, M5, M6) + D-glucuronate + proton in the cytosol. Etravarine Dihydroxylated Glucuronide beta-glucuronidase, encoded by 544404.4.2231_56.peg or 544404.4.2232_56.peg.
- Dihydroxyvoriconazole Glucuronide + Water => Dihydroxyvoriconazole + D-glucuronate + proton in the cytosol. Dihydroxyvoriconazole Glucuronide beta-glucuronidase, encoded by 544404.4.2231_56.peg or 544404.4.2232_56.peg.
- Dextrorphan O-Glucuronide + Water => Dextrorphan + D-glucuronate + proton in the cytosol. Dextrorphan O-Glucuronide beta-glucuronidase, encoded by 544404.4.2231_56.peg or 544404.4.2232_56.peg.
- Efavirenz Glucuronide + Water => Efavirenz + D-glucuronate + proton in the cytosol. Efavirenz Glucuronide beta-glucuronidase, encoded by 544404.4.2231_56.peg or 544404.4.2232_56.peg.
- Eltrombopag Glucuronide (M2) + Water => Eltrombopag + D-glucuronate + proton in the cytosol. Eltrombopag Glucuronide (M2) beta-glucuronidase, encoded by 544404.4.2231_56.peg or 544404.4.2232_56.peg.
- Eltrombopag M4 (Glucuronide Conjugate) + Water => D-glucuronate + proton + Sb_Y (Intermediate Of M4) in the cytosol. Eltrombopag M4 (Glucuronide Conjugate) beta-glucuronidase, encoded by 544404.4.2231_56.peg or 544404.4.2232_56.peg.
- 17beta-estradiol 3-glucosiduronic acid + Water => Estradiol c + D-glucuronate + proton in the cytosol. Estradiol-17-glucuronide beta-glucuronidase, encoded by 544404.4.2231_56.peg or 544404.4.2232_56.peg.
- 16-Glucuronide-estriol + Water => Estriol c + D-glucuronate + proton in the cytosol. Estriol-16-glucuronide beta-glucuronidase, encoded by 544404.4.2231_56.peg or 544404.4.2232_56.peg.
- estrone 3-glucosiduronic acid + Water => Estrone cytosol + D-glucuronate + proton in the cytosol. Estrone-3-glucuronide beta-glucuronidase, encoded by 544404.4.2231_56.peg or 544404.4.2232_56.peg.
- Ezetimibe Glucuronide + Water => Ezetimibe + D-glucuronate in the cytosol. Ezetimibe Glucuronide beta-glucuronidase, encoded by 544404.4.2231_56.peg or 544404.4.2232_56.peg.
- 5-Fluorocytosine + Water + proton => 5-Fluorouracil + Ammonium in the cytosol. Cytosine Deaminase (5-Fluorocytosine), encoded by 544404.4.397.peg.
- 5-Fluorocytosine + Water + proton => 5-Fluorouracil + Ammonium in the periplasm. Cytosine Deaminase (5-Fluorocytosine), periplasmatic, no gene assigned.
- fluvstatin-glucuronide + Water => fluvastatin + D-glucuronate in the cytosol. fluvstatin-glucuronide beta-glucuronidase, encoded by 544404.4.2231_56.peg or 544404.4.2232_56.peg.
- des-isopropyl-dihydro-fluvastatin-tetranor-glucuronide + Water => des-isopropyl-dihydro-fluvastatin-tetranor + D-glucuronate in the cytosol. des-isopropyl-dihydro-fluvastatin-tetranor-glucuronide beta-glucuronidase, encoded by 544404.4.2231_56.peg or 544404.4.2232_56.peg.
- Galantamine Glucuronide + Water => D-glucuronate + Galantamine in the cytosol. Galantamine Glucuronide beta-glucuronidase, encoded by 544404.4.2231_56.peg or 544404.4.2232_56.peg.
- Gemfibrozil 1-O-Beta-Glucuronide + Water => D-glucuronate + Gemfibrozil + proton in the cytosol. Gemfibrozil 1-O-Beta-Glucuronide beta-glucuronidase, encoded by 544404.4.2231_56.peg or 544404.4.2232_56.peg.
- M3 Glucuronide + Water => D-glucuronate + Gemfibrozil M3 (Benzoic Acid Metabolite) + proton in the cytosol. M3 Glucuronide beta-glucuronidase, encoded by 544404.4.2231_56.peg or 544404.4.2232_56.peg.
- M2 Glucuronide + Water => D-glucuronate + Gemfibrozil M2 (Benzyl Alcohol Metabolite) + proton in the cytosol. M2 Glucuronide beta-glucuronidase, encoded by 544404.4.2231_56.peg or 544404.4.2232_56.peg.

Subsystem: Drug metabolism